iCHO3K_cho_generic (LewisLabUCSD/iCHO3K): INTRACELLULAR SOURCE/SINK
Organism: an organism or community that the file does not name
10 reactions.

Boundary reactions, lysosome, both ways: 2',3'-Cyclic AMP.
Boundary reactions, peroxisome, both ways: trans 3 hydroxy l proline.
Boundary reactions, cytosol, both ways: benzpyrene; reduced; tyr-194 of apo-glycogenin protein (primer for glycogen synthesis).
Boundary reactions, mitochondrion, both ways: reduced.
Boundary reactions, endoplasmic reticulum, both ways: glycophosphatidylinositol (gpi)-anchored protein precursor; protein-linked asparagine residue (n-glycosylation site).
Boundary reactions, Golgi apparatus, both ways: protein-linked serine or threonine residue (o-glycosylation site).
Boundary reactions, nucleus, both ways: dna cytosine.